Arabinogalactan biosynthesis - Mycobacterium - Mycobacterium tuberculosis variant africanum
KEGG pathway maf00572
Organism: Mycobacterium tuberculosis variant africanum (Prokaryotes > Bacteria > Actinomycetota > Mycobacterium)
Derived from the reference map by orthology, which does not show that the pathway is active here.
Class: Metabolism > Glycan biosynthesis and metabolism

Galactofuranan biosynthesis, decaprenyl phosphate + UDP-GlcNAc (+ dTDP-Rha/UDP-Galf) => GL-5 (module M00888, complete in this genome):
1) Decaprenol phosphate + UDP-N-acetyl-D-glucosamine => GlcNAc-pyrophosphoryldecaprenol. UDP-N-acetyl-D-glucosamine + Decaprenol phosphate <=> UMP + GlcNAc-pyrophosphoryldecaprenol (R12075, EC 2.7.8.35). Catalysed by UDP-GlcNAc:undecaprenyl-phosphate/decaprenyl-phosphate GlcNAc-1-phosphate transferase: rfe (MAF_13240).
2) GlcNAc-pyrophosphoryldecaprenol + dTDP-L-rhamnose => Rhamnosyl-N-acetyl-glucosaminyl-decaprenyl diphosphate. dTDP-L-rhamnose + GlcNAc-pyrophosphoryldecaprenol <=> dTDP + Rhamnosyl-N-acetyl-glucosaminyl-decaprenyl diphosphate (R12077, EC 2.4.1.289). Catalysed by N-acetylglucosaminyl-diphospho-decaprenol L-rhamnosyltransferase: wbbL1 (MAF_32760).
3) Rhamnosyl-N-acetyl-glucosaminyl-decaprenyl diphosphate + UDP-alpha-D-galactofuranose => Glycolipid 3. UDP-alpha-D-galactofuranose + Rhamnosyl-N-acetyl-glucosaminyl-decaprenyl diphosphate <=> UDP + Glycolipid 3 (R12078, EC 2.4.1.287). Catalysed by rhamnopyranosyl-N-acetylglucosaminyl-diphospho-decaprenol beta-1,3/1,4-galactofuranosyltransferase: MAF_37970.
4) Glycolipid 3 => Glycolipid 4. UDP-alpha-D-galactofuranose + Glycolipid 3 <=> UDP + Glycolipid 4 (R12079, EC 2.4.1.287). Catalysed by rhamnopyranosyl-N-acetylglucosaminyl-diphospho-decaprenol beta-1,3/1,4-galactofuranosyltransferase: MAF_37970.
5) Glycolipid 4 => Glycolipid 5. UDP-alpha-D-galactofuranose + Glycolipid 4 <=> UDP + Glycolipid 5 (R12080, EC 2.4.1.288). Catalysed by galactofuranosylgalactofuranosylrhamnosyl-N-acetylglucosaminyl-diphospho-decaprenol beta-1,5/1,6-galactofuranosyltransferase: glfT (MAF_38230).

Further reactions:
- AGP + Trehalose monomycolate => mAGP. Trehalose monomycolate + AGP <=> alpha,alpha-Trehalose + mAGP (R13278, EC 2.3.1.-). Catalysed by diacylglycerol O-acyltransferase / trehalose O-mycolyltransferase / mycolyltransferase Ag85: fbpC (MAF_01290), fbpA (MAF_38190), fbpB (MAF_19080).

Other genes on the map:
- MAF_38070: putative conserved transmembrane protein [K13686; EC 2.4.2.46]
- MAF_38200: putative conserved transmembrane protein [K13687; EC 2.4.2.-]
- MAF_26770: putative conserved integral membrane protein [K16647; EC 2.4.2.47]
- embA (MAF_38090): integral membrane indolylacetylinositol arabinosyltransferase EMBA (arabinosylindolylacetylinositol synthase) [K11385; EC 2.4.2.-]
- embB (MAF_38100): integral membrane indolylacetylinositol arabinosyltransferase EMBB (arabinosylindolylacetylinositol synthase) [K11386; EC 2.4.2.-]
- MAF_02360: putative conserved transmembrane protein [K16648; EC 2.4.2.-]
- MAF_37940: putative conserved transmembrane protein alanine and leucine rich [K22902]

Modules complete in this genome:
- Galactofuranan biosynthesis, decaprenyl phosphate + UDP-GlcNAc (+ dTDP-Rha/UDP-Galf) => GL-5 (M00888)
